One subsystem of BiGGr 562_11345, a genome-scale metabolic model of Escherichia coli (genome 562.11345): 9 reactions and 9 genes.
The model file names no subsystems; reactions are grouped by the subsystem or pathway that their identifiers have in BiGG, VMH, KEGG or MetaCyc, so a group may be only a fragment of its pathway.

1. cytidine kinase (GTP)
   cytidine + GTP(4-) → cytidine 5'-monophosphate(2-) + GDP(3-) + hydron  (cytosol)
   Genes: ECHADIGB_02835

2. deoxyuridine phosphorylase
   2'-deoxyuridine + phosphate ⇌ 2-deoxy-alpha-D-ribose 1-phosphate(2-) + uracil  (cytosol)
   Genes: ECHADIGB_00326 or ECHADIGB_00324

3. purine-nucleoside phosphorylase (Deoxyadenosine)
   2'-deoxyadenosine + phosphate ⇌ 2-deoxy-alpha-D-ribose 1-phosphate(2-) + adenine  (cytosol)
   Genes: ECHADIGB_00324

4. uridine kinase (ATP:Uridine)
   ATP(4-) + uridine → ADP(3-) + hydron + uridine 5'-monophosphate(2-)  (cytosol)
   Genes: ECHADIGB_02835

5. Nucleoside triphosphate pyrophosphorylase (gtp)
   GTP(4-) + H2O → guanosine 5'-monophosphate(2-) + hydron + diphosphate(3-)  (cytosol)
   Genes: ECHADIGB_00207 or ECHADIGB_02041

6. ADPribose diphosphatase
   ADP-D-ribose(2-) + H2O → adenosine 5'-monophosphate(2-) + 2 hydron + D-ribofuranose 5-phosphate(2-)  (cytosol)
   Genes: ECHADIGB_01428 or ECHADIGB_01762

7. Nucleoside triphosphate pyrophosphorylase (itp)
   H2O + ITP(4-) → hydron + IMP(2-) + diphosphate(3-)  (cytosol)
   Genes: ECHADIGB_01845

8. Nucleoside triphosphate pyrophosphorylase (xtp)
   H2O + XTP(4-) → hydron + diphosphate(3-) + 5'-xanthylate(2-)  (cytosol)
   Genes: ECHADIGB_01845

9. pyridoxamine kinase
   ATP(4-) + pyridoxaminium(1+) → ADP(3-) + hydron + pyridoxamine 5'-phosphate(1-)  (cytosol)
   Genes: ECHADIGB_02406

Genes: ECHADIGB_02835, ECHADIGB_00326, ECHADIGB_00324, ECHADIGB_00207, ECHADIGB_02041, ECHADIGB_01428, ECHADIGB_01762, ECHADIGB_01845, ECHADIGB_02406

Subsystem: Nucleotide Metabolism